Fatty acid ester pathway in Saccharomyces cerevisiae S288C
Subsystem of The Consensus Genome-Scale Metabolic Model of Yeast (hongzhonglu/digital_cell_course), a genome-scale metabolic model of Saccharomyces cerevisiae S288C. It holds 18 reactions and 20 genes.

1. alcohol acyltransferase (hexanoyl-CoA) (r_4629), EC 2.3.1.84
   ethanol + hexanoyl-CoA <-> CoA + ethyl hexanoate  (mitochondrion)
   Genes: EHT1 or EEB1
   Note: added for FA ester pathways (PR #190)

2. alcohol acyltransferase (octanoyl-CoA) (r_4630), EC 2.3.1.84
   ethanol + octanoyl-CoA <-> CoA + ethyl octanoate  (mitochondrion)
   Genes: EHT1 or EEB1
   Note: added for FA ester pathways (PR #190)

3. alcohol acyltransferase (butyryl-CoA) (r_4631), EC 2.3.1.84
   ethanol + butanoyl-CoA <-> CoA + ethyl butanoate  (mitochondrion)
   Genes: EHT1 or EEB1
   Note: added for FA ester pathways (PR #190)

4. alcohol acyltransferase (decanoyl-CoA) (r_4633), EC 2.3.1.84
   ethanol + decanoyl-CoA <-> CoA + ethyl decanoate  (mitochondrion)
   Genes: EHT1 or EEB1
   Note: added for FA ester pathways (PR #190)

5. pyruvate decarboxylase (aldedyde-forming) (r_4651), EC 4.1.1.1
   2-oxobutanoate + H+ -> CO2 + propanal  (cytoplasm)
   Genes: PDC6 or PDC1 or PDC5
   Note: added for FA ester pathways (PR #190)

6. aldehyde dehydrogenase (1-propanol, NAD) (r_4652), EC 1.1.1.-, 1.1.1.1, 1.1.1.284
   H+ + NADH + propanal -> NAD + propanol  (cytoplasm)
   Genes: ADH5 or SFA1 or ADH1
   Note: added for FA ester pathways (PR #190)

7. aldehyde dehydrogenase (1-propanol, NADP) (r_4654), EC 1.1.1.-, 1.1.1.2
   H+ + NADPH + propanal -> NADP(+) + propanol  (cytoplasm)
   Genes: ADH7 or YPR1 or ADH6
   Note: added for FA ester pathways (PR #190)

8. aldehyde dehydrogenase (r_4678), EC 1.2.1.5
   H2O + NAD + propanal <-> H+ + NADH + propionate  (cytoplasm)
   Genes: ALD2 or ALD3 or ALD4
   Note: added for FA ester pathways (PR #190)

9. 2-oxo acid decarboxylase (r_4660), EC 4.1.1.1
   4-methylthio-2-oxobutanoate + H+ <-> CO2 + methional  (cytoplasm)
   Genes: ARO9
   Note: added for FA ester pathways (PR #190)

10. aldehyde dehydrogenase (methionol, NAD) (r_4661), EC 1.1.1.-, 1.1.1.1, 1.1.1.284
   H+ + NADH + methional -> NAD + methionol  (cytoplasm)
   Genes: ADH5 or SFA1 or ADH1
   Note: added for FA ester pathways (PR #190)

11. aldehyde dehydrogenase (methionol, NADP) (r_4663), EC 1.1.1.-, 1.1.1.2
   H+ + NADPH + methional -> NADP(+) + methionol  (cytoplasm)
   Genes: ADH7 or YPR1 or ADH6
   Note: added for FA ester pathways (PR #190)

12. pyruvate decarboxylase (hydroxy-phenyl) (r_4669), EC 4.1.1.1
   3-(4-hydroxyphenyl)pyruvate + H+ -> CO2 + (4-hydroxyphenyl)acetaldehyde  (cytoplasm)
   Genes: PDC6 or PDC1 or PDC5
   Note: added for FA ester pathways (PR #190)

13. aldehyde dehydrogenase (tyrosol, NAD) (r_4670), EC 1.1.1.-, 1.1.1.1, 1.1.1.284
   H+ + NADH + (4-hydroxyphenyl)acetaldehyde -> NAD + tyrosol  (cytoplasm)
   Genes: ADH5 or SFA1 or ADH1
   Note: added for FA ester pathways (PR #190)

14. aldehyde dehydrogenase (tyrosol, NADP) (r_4672), EC 1.1.1.-, 1.1.1.2
   H+ + NADPH + (4-hydroxyphenyl)acetaldehyde -> NADP(+) + tyrosol  (cytoplasm)
   Genes: ADH7 or YPR1 or ADH6
   Note: added for FA ester pathways (PR #190)

15. short-chain-fatty-acid-CoA ligase (propionate) (r_4679), EC 6.2.1.3
   ATP + CoA + propionate <-> AMP + diphosphate + propionyl-CoA  (peroxisome)
   Genes: FAA1 or FAA2 or FAA3 or FAA4
   Note: added for FA ester pathways (PR #190)

16. alcohol acyltransferase (propionyl-CoA) (r_4680), EC 2.3.1.84
   ethanol + propionyl-CoA <-> CoA + ethyl propionate  (mitochondrion)
   Genes: EHT1 or EEB1
   Note: added for FA ester pathways (PR #190)

17. isobutyraldehyde dehydrogenase, c (r_4718), EC 1.2.1.3
   H2O + isobutyraldehyde + NAD <-> 2 H+ + NADH + isobutyrate  (cytoplasm)
   Genes: ALD4 or ALD6
   Note: Volatile esters and polyphosphate curation (PR #337)

18. 2-methylbutanal dehydrogenase, c (r_4719), EC 1.2.1.3
   2-methylbutanal + H2O + NAD <-> 2 H+ + NADH + 2-methylbutyrate  (cytoplasm)
   Genes: ALD4 or ALD6
   Note: Volatile esters and polyphosphate curation (PR #337)

Genes: EHT1, EEB1, PDC6, PDC1, PDC5, ADH5, SFA1, ADH1, ADH7, YPR1, ADH6, ARO9, ALD2, ALD3, ALD4, FAA1, FAA2, FAA3, FAA4, ALD6